Pseudomonas_aeruginosa_F34365_SEED_model (liaochen1988/Source_code_for_Pseudomonas_Metabolomics_Paper): Tyrosine metabolism
Organism: Pseudomonas aeruginosa
14 reactions and 18 genes.
The model file names no subsystems; reactions are grouped by the subsystem or pathway that their identifiers have in BiGG, VMH, KEGG or MetaCyc, so a group may be only a fragment of its pathway.

- 2,4-Dihydroxyhept-2-enedioate → Pyruvate + 4-Oxobutanoate in the cytosol_0. rxn01203 (EC 4.1.2.-), encoded by fig|287.6616.peg.835.
- O2 + Homogentisate ⇌ H+ + 4-Maleylacetoacetate in the cytosol_0. Homogentisate:oxygen 1,2-oxidoreductase (decyclizing) (EC 1.13.11.5), encoded by fig|287.6616.peg.3195.
- NADH + O2 + H+ + 3-Hydroxyphenylacetate → H2O + NAD + Homoprotocatechuate in the cytosol_0. 3-Hydroxyphenylacetate,NADH:oxygen oxidoreductase (3-hydroxylating) (EC 1.14.13.3, 1.14.14.9), encoded by fig|287.6616.peg.869 or fig|287.6616.peg.2914.
- O2 + Homoprotocatechuate → H+ + 5-Carboxymethyl-2-hydroxymuconic semialdehyde in the cytosol_0. 3,4-Dihydroxyphenylacetate:oxygen 2,3-oxidoreductase (decyclizing) (EC 1.13.11.15), encoded by fig|287.6616.peg.839 or fig|287.6616.peg.839.
- H2O + NAD + 5-Carboxymethyl-2-hydroxymuconic semialdehyde → NADH + 2 H+ + 5-Carboxymethyl-2-hydroxymuconate in the cytosol_0. 5-carboxymethyl-2-hydroxymuconic-semialdehyde:NAD+ oxidoreductase (EC 1.1.1.312, 1.2.1.45, 1.2.1.60), encoded by fig|287.6616.peg.840.
- 5-Carboxymethyl-2-hydroxymuconate ⇌ 5-Carboxy-2-oxohept-3-enedioate in the cytosol_0. 5 Carboxymethyl 2 hydroxymuconate delta2 delta4 2 oxo delta3 isomerase (EC 5.3.3.10), encoded by fig|287.6616.peg.838.
- H+ + 5-Carboxy-2-oxohept-3-enedioate → CO2 + 2-Hydroxyhepta-2,4-dienedioate in the cytosol_0. 5-Oxopent-3-ene-1,2,5-tricarboxylate carboxy-lyase (EC 4.1.1.68), encoded by fig|287.6616.peg.842.
- 2-Hydroxyhepta-2,4-dienedioate → 2-Oxohept-3-enedioate in the cytosol_0. rxn02885 (EC 5.3.2.M1, 5.3.3.-), encoded by fig|287.6616.peg.841.
- H+ + L-Tyrosine → CO2 + Tyramine in the cytosol_0. L tyrosine carboxy lyase tyramine forming (EC 4.1.1.25, 4.1.1.28), encoded by fig|287.6616.peg.1351.
- 2,4-Dihydroxyhept-2-enedioate → H2O + 2-Oxohept-3-enedioate in the cytosol_0. rxn02883 (EC 4.2.1.-), encoded by fig|287.6616.peg.836.
- NADH + O2 + H+ + 4-Hydroxyphenylacetate → H2O + NAD + Homoprotocatechuate in the cytosol_0. 4-hydroxyphenylacetate,NADH:oxygen oxidoreductase (3-hydroxylating) (EC 1.14.13.3, 1.14.14.9), encoded by fig|287.6616.peg.869 or fig|287.6616.peg.2914.
- H+ + L-Dopa ⇌ CO2 + Dopamine in the cytosol_0. 3 4 Dihydroxy L phenylalanine carboxy lyase (EC 4.1.1.25, 4.1.1.28), encoded by fig|287.6616.peg.1351.
- O2 + Gentisate ⇌ H+ + Maleylpyruvate in the cytosol_0. Gentisate:oxygen 1,2-oxidoreductase (decyclizing) (EC 1.13.11.4), encoded by fig|287.6616.peg.4367 or fig|287.6616.peg.2685.
- NAD + 3,4-Dihydroxyphenylethyleneglycol ⇌ NADH + H+ + 3,4-Dihydroxymandelaldehyde in the cytosol_0. 3,4-Dihydroxyphenylethyleneglycol:NAD+ oxidoreductase (EC 1.1.1.1), encoded by fig|287.6616.peg.3212 or fig|287.6616.peg.5702 or fig|287.6616.peg.2894 or fig|287.6616.peg.4155 or fig|287.6616.peg.5952.

Genes: fig|287.6616.peg.841, fig|287.6616.peg.835, fig|287.6616.peg.3195, fig|287.6616.peg.838, fig|287.6616.peg.839, fig|287.6616.peg.840, fig|287.6616.peg.869, fig|287.6616.peg.2914, fig|287.6616.peg.1351, fig|287.6616.peg.836, fig|287.6616.peg.4367, fig|287.6616.peg.2685, fig|287.6616.peg.842, fig|287.6616.peg.3212, fig|287.6616.peg.5702, fig|287.6616.peg.2894, fig|287.6616.peg.4155, fig|287.6616.peg.5952